blankName (saracardoso/Metabolic_Models): Vitamin A metabolism
Organism: Homo sapiens
6 reactions and 7 genes.

1. Lecithin Retinol Acyltransferase (MAR01501)
   PC-LD pool + retinol -> 2-lysolecithin pool + retinyl-ester  (cytosol)
   Genes: LRAT
   Evidence: PMID 14596594, 1503811, 15474300 Closed in the default model.

2. Lecithin Retinol Acyltransferase (11-Cis) (MAR01506), EC 1.14.14.1
   11-cis-retinol + PC-LD pool -> 2-lysolecithin pool + retinyl-ester  (cytosol)
   Evidence: PMID 1503811

3. Lecithin Retinol Acyltransferase (9-Cis) (MAR01507), EC 5.4.99.7
   9-cis-retinol + PC-LD pool -> 2-lysolecithin pool + Fatty Acid 9-Cis-Retinol  (cytosol)
   Evidence: PMID 1503811 Closed in the default model.

4. Retinol Dehydrogenase (9-Cis, NADPH) (MAR01690), EC 1.1.1.105
   9-cis-retinol + NADP+ -> 9-cis-retinal + H+ + NADPH  (cytosol)
   Genes: RDH11 or RDH8 or RDH12 or RDH13 or SDR16C5 or RDH14
   Evidence: PMID 12226107, 12372410, 12435598, 1503811, 15258582, 15322982 Closed in the default model.

5. RE1906C (MAR02993), EC 2.5.1.18
   9-cis-retinal + H+ + NADPH + O2 -> 4-OH-retinal + H2O + NADP+  (cytosol)
   Evidence: PMID 9647871 Closed in the default model.

6. RE1905C (MAR02960), EC 2.5.1.18
   11-cis-retinal + H+ + NADPH + O2 -> 4-OH-9-cis-retinal + H2O + NADP+  (cytosol)
   Evidence: PMID 9647871 Closed in the default model.